One subsystem of EMBL GEMs Geodermatophilus obscurus DSM 43161, a genome-scale metabolic model of Geodermatophilus obscurus DSM 43161: 11 reactions and 14 genes.
The model file names no subsystems; reactions are grouped by the subsystem or pathway that their identifiers have in BiGG, VMH, KEGG or MetaCyc, so a group may be only a fragment of its pathway.

1. Acetate kinase, EC 2.7.2.15
   Acetate + ATP ⇌ Acetyl phosphate + ADP  (cytosol)
   Genes: WP_075011885.1

2. Phosphotransacetylase, EC 2.3.1.8
   Acetyl-CoA + Phosphate ⇌ Acetyl phosphate + CoA  (cytosol)
   Genes: WP_075011886.1

3. Acetyl-CoA synthetase, EC 6.2.1.1
   Acetate + ATP + CoA → Acetyl-CoA + AMP + Diphosphate  (cytosol)
   Genes: WP_075012234.1 or WP_075012889.1 or WP_075014101.1

4. Aldose reductase (acetol)
   Acetol + H+ + NADPH → (S)-Propane-1,2-diol + NADP+  (cytosol)

5. (S)-Malate:(acceptor) oxidoreductase, EC 1.1.5.4
   FAD + L-Malate → FADH2 + Oxaloacetate  (cytosol)
   Genes: WP_075015491.1

6. Lactate racemase, EC 5.1.2.1
   L-Lactate ⇌ D-Lactate  (cytosol)

7. D-Lactaldehyde NAD+ oxidoreductase (glutathione-formylating)
   Reduced glutathione + D-Lactaldehyde + NAD+ ⇌ H+ + (R)-S-Lactoylglutathione + NADH  (cytosol)
   Genes: WP_075011657.1 or WP_075013182.1 or WP_075014037.1

8. L LACD
   L-Lactate + 2 Ferricytochrome c → Pyruvate + 2 Ferrocytochrome c C42H53FeN8O6S2  (cytosol)
   Genes: WP_075011630.1

9. Pyruvate decarboxylase, EC 4.1.1.1
   H+ + Pyruvate → Acetaldehyde + CO2  (cytosol)
   Genes: WP_083427367.1

10. Alcohol dehydrogenase  reverse rxn  acetaldehyde   ethanol, EC 1.1.1.71
   Acetaldehyde + H+ + NADH → Ethanol + NAD+  (cytosol)
   Genes: WP_075011816.1 or WP_075011889.1

11. Alcohol dehydrogenase (ethanol), EC 1.1.1.71
   Ethanol + NAD+ ⇌ Acetaldehyde + H+ + NADH  (cytosol)
   Genes: WP_075011719.1 or WP_075011816.1 or WP_075011889.1 or WP_075014037.1

Subsystem: Pyruvate metabolism